One subsystem of SRR9205961.asm1 (Gibbons-Lab/2021_microbiome_course_data), a genome-scale metabolic model of an organism or community that the file does not name: 5 reactions and 2 genes.
The model file names no subsystems; reactions are grouped by the subsystem or pathway that their identifiers have in BiGG, VMH, KEGG or MetaCyc, so a group may be only a fragment of its pathway.

1. Dihydropyrimidinase (dihydrothymine), EC 3.5.2.2
   5,6-Dihydrothymine + H2O -> 3-Ureidoisobutyrate + H+  (cytosol)
   Genes: k141_1_45

2. Beta-ureidopropionase (D-3-amino-isobutanoate forming)
   3-Ureidoisobutyrate + H2O + 2 H+ -> D-3-Amino-isobutanoate + CO2 + Ammonium  (cytosol)

3. Dihydrouracil dehydrogenase (NADP), EC 1.3.1.2
   5,6-dihydrouracil + NADP+ <-> H+ + NADPH + Uracil  (cytosol)
   Genes: k141_1_41

4. Dihydrothymin dehydrogenase (NADP), EC 1.3.1.2
   5,6-Dihydrothymine + NADP+ <-> H+ + NADPH + Thymine  (cytosol)
   Genes: k141_1_41

5. B-ureidopropionase, EC 3.5.1.6
   N-Carbamoyl-beta-alanine + H2O + 2 H+ -> Beta-Alanine + CO2 + Ammonium  (cytosol)

Genes: k141_1_45, k141_1_41

Subsystem: Pyrimidine catabolism